Pathway: Carbon fixation in photosynthetic organisms - Sulfitobacter sp. DSM 110093
KEGG pathway sulm00710
Organism: Sulfitobacter sp. DSM 110093 (Prokaryotes > Bacteria > Alphaproteobacteria > Rhodobacterales)
The steps and any description are KEGG's general ones. This genome's genes are matched to them by orthology.
Only part of this genome's gene assignments is listed here.
Class: Metabolism > Energy metabolism

Reactions
* 3-Phospho-D-glyceroyl phosphate => D-Glyceraldehyde 3-phosphate. D-Glyceraldehyde 3-phosphate + Orthophosphate + NAD+ <=> 3-Phospho-D-glyceroyl phosphate + NADH + H+ (R01061, EC 1.2.1.12). Catalysed by glyceraldehyde 3-phosphate dehydrogenase (phosphorylating): gap_1 (DSM110093_01814).
* D-Ribose 5-phosphate <=> D-Ribulose 5-phosphate (R01056, EC 5.3.1.6). Catalysed by ribose 5-phosphate isomerase A: rpiA (DSM110093_01085).
* Oxaloacetate => Phosphoenolpyruvate. ATP + Oxaloacetate <=> ADP + Phosphoenolpyruvate + CO2 (R00341, EC 4.1.1.49). Catalysed by phosphoenolpyruvate carboxykinase (ATP): pckA (DSM110093_03071).
